Pathway: Metabolic pathways - Methanococcus maripaludis C5 (part 3 of 4)
KEGG pathway mmq01100
Organism: Methanococcus maripaludis C5 (Prokaryotes > Archaea > Methanobacteriota > Methanococcus)
The steps and any description are KEGG's general ones. This genome's genes are matched to them by orthology.

Lysine biosynthesis, succinyl-DAP pathway, aspartate => lysine (module M00016, partly present):
9) meso-2,6-Diaminoheptanedioate <=> L-Lysine. Reaction R00451 (MmarC5_0390), as in step 7 of module M00527.

Cobalamin biosynthesis, aerobic, uroporphyrinogen III => precorrin 2 => cobyrinate a,c-diamide (module M00925, partly present):
1) Uroporphyrinogen III <=> Precorrin 2. Reaction R03194 (MmarC5_0789), as in step 1 of module M00924.
2) Precorrin 2 <=> Precorrin 3A. S-Adenosyl-L-methionine + Precorrin 2 <=> S-Adenosyl-L-homocysteine + Precorrin 3A + H+ (R03948, EC 2.1.1.130). Catalysed by precorrin-2/cobalt-factor-2 C20-methyltransferase: MmarC5_1355.
3) Precorrin 3A <=> Precorrin 3B. Reaction R05217. No gene is listed for this step.
4) Precorrin 3B <=> Precorrin 4. S-Adenosyl-L-methionine + Precorrin 3B <=> S-Adenosyl-L-homocysteine + Precorrin 4 (R05180, EC 2.1.1.131). Catalysed by precorrin-3B C17-methyltransferase / cobalt-factor III methyltransferase: MmarC5_0760.
5) Precorrin 4 <=> Precorrin 5. S-Adenosyl-L-methionine + Precorrin 4 <=> S-Adenosyl-L-homocysteine + Precorrin 5 (R05181, EC 2.1.1.133). Catalysed by precorrin-4/cobalt-precorrin-4 C11-methyltransferase: MmarC5_1747.
6) Precorrin 5 <=> Precorrin 6X. Reaction R05219. No gene is listed for this step.
7) Precorrin 6X <=> Precorrin 6Y. Precorrin 6Y + NADP+ <=> Precorrin 6X + NADPH + H+ (R05150, EC 1.3.1.54). Catalysed by precorrin-6A/cobalt-precorrin-6A reductase: MmarC5_1007.
8) Precorrin 6Y <=> Precorrin 8X. Reaction R05149. No gene is listed for this step.
9) Precorrin 8X <=> Hydrogenobyrinate (R05177, EC 5.4.99.61). Catalysed by precorrin-8X/cobalt-precorrin-8 methylmutase: MmarC5_1343.
10) Hydrogenobyrinate <=> Hydrogenobyrinate a,c diamide. Hydrogenobyrinate + 2 L-Glutamine + 2 ATP + 2 H2O <=> Hydrogenobyrinate a,c diamide + 2 Orthophosphate + 2 L-Glutamate + 2 ADP (R05224, EC 6.3.5.9). Catalysed by cobyrinic acid a,c-diamide synthase: MmarC5_0100.
11) Hydrogenobyrinate a,c diamide <=> Cob(II)yrinate a,c diamide. Hydrogenobyrinate a,c diamide + Cobalt ion + ATP + H2O <=> Cob(II)yrinate a,c diamide + Orthophosphate + ADP + H+ (R05227, EC 6.6.1.2). Catalysed by cobaltochelatase CobN: MmarC5_0820, MmarC5_1481.

Heme biosynthesis, plants and bacteria, glutamate => heme (module M00121, partly present):
1) L-Glutamate <=> L-Glutamyl-tRNA(Glu). tRNA(Glu) + L-Glutamate + ATP <=> L-Glutamyl-tRNA(Glu) + Diphosphate + AMP (R05578, EC 6.1.1.17). Catalysed by glutamyl-tRNA synthetase: MmarC5_0583.
2) L-Glutamyl-tRNA(Glu) <=> (S)-4-Amino-5-oxopentanoate. L-Glutamyl-tRNA(Glu) + NADPH + H+ <=> (S)-4-Amino-5-oxopentanoate + tRNA(Glu) + NADP+ (R04109, EC 1.2.1.70). Catalysed by glutamyl-tRNA reductase: MmarC5_1588.
3) (S)-4-Amino-5-oxopentanoate <=> 5-Aminolevulinate. 5-Aminolevulinate <=> (S)-4-Amino-5-oxopentanoate (R02272, EC 5.4.3.8). Catalysed by glutamate-1-semialdehyde 2,1-aminomutase: MmarC5_1468.
4) 5-Aminolevulinate <=> Porphobilinogen. 2 5-Aminolevulinate <=> Porphobilinogen + 2 H2O (R00036, EC 4.2.1.24). Catalysed by porphobilinogen synthase: MmarC5_0333.
5) Porphobilinogen <=> Hydroxymethylbilane. 4 Porphobilinogen + H2O <=> Hydroxymethylbilane + 4 Ammonia (R00084, EC 2.5.1.61). Catalysed by hydroxymethylbilane synthase: MmarC5_0680.
6) Hydroxymethylbilane <=> Uroporphyrinogen III. Hydroxymethylbilane <=> Uroporphyrinogen III + H2O (R03165, EC 4.2.1.75). Catalysed by uroporphyrinogen-III synthase: MmarC5_1244.
7) Uroporphyrinogen III <=> Coproporphyrinogen III. Uroporphyrinogen III <=> Coproporphyrinogen III + 4 CO2 (R03197, EC 4.1.1.37). Catalysed by uroporphyrinogen decarboxylase: MmarC5_0839.
8) Coproporphyrinogen III <=> Protoporphyrinogen IX. Reaction R03220 or R06895. No gene is listed for this step.
9) Protoporphyrinogen IX <=> Protoporphyrin. Reaction R03222 or R09489 or R12605. No gene is listed for this step.
10) Protoporphyrin <=> Heme. Reaction R00310. No gene is listed for this step.

Coenzyme A biosynthesis, archaea, 2-oxoisovalerate => 4-phosphopantoate => CoA (module M00914, partly present):
1) 3-Methyl-2-oxobutanoic acid <=> 2-Dehydropantoate. Reaction R01226. No gene is listed for this step.
2) 2-Dehydropantoate <=> (R)-Pantoate. Reaction R02472. No gene is listed for this step.
3) (R)-Pantoate <=> (R)-4-Phosphopantoate. ATP + (R)-Pantoate <=> ADP + (R)-4-Phosphopantoate (R09378, EC 2.7.1.169). Catalysed by pantoate kinase: MmarC5_1240.
4) (R)-4-Phosphopantoate <=> D-4'-Phosphopantothenate. ATP + (R)-4-Phosphopantoate + beta-Alanine <=> AMP + Diphosphate + D-4'-Phosphopantothenate (R09379, EC 6.3.2.36). Catalysed by 4-phosphopantoate---beta-alanine ligase: MmarC5_0287.
5) D-4'-Phosphopantothenate <=> (R)-4'-Phosphopantothenoyl-L-cysteine. CTP + D-4'-Phosphopantothenate + L-Cysteine <=> CMP + Diphosphate + (R)-4'-Phosphopantothenoyl-L-cysteine (R04231, EC 6.3.2.5). Catalysed by phosphopantothenoylcysteine decarboxylase / phosphopantothenate---cysteine ligase: MmarC5_1802.
6) (R)-4'-Phosphopantothenoyl-L-cysteine <=> Pantetheine 4'-phosphate. (R)-4'-Phosphopantothenoyl-L-cysteine <=> Pantetheine 4'-phosphate + CO2 (R03269, EC 4.1.1.36). Catalysed by phosphopantothenoylcysteine decarboxylase / phosphopantothenate---cysteine ligase: MmarC5_1802.
7) Pantetheine 4'-phosphate <=> Dephospho-CoA. ATP + Pantetheine 4'-phosphate <=> Diphosphate + Dephospho-CoA (R03035, EC 2.7.7.3). Catalysed by pantetheine-phosphate adenylyltransferase: MmarC5_0491.
8) Dephospho-CoA <=> CoA. GTP + Dephospho-CoA <=> GDP + CoA (R12608, EC 2.7.1.237). Catalysed by GTP-dependent dephospho-CoA kinase: MmarC5_1195.

Shikimate pathway, phosphoenolpyruvate + erythrose-4P => chorismate (module M00022, partly present):
1) Phosphoenolpyruvate + D-Erythrose 4-phosphate <=> 2-Dehydro-3-deoxy-D-arabino-heptonate 7-phosphate. Reaction R01826. No gene is listed for this step.
2) 2-Dehydro-3-deoxy-D-arabino-heptonate 7-phosphate <=> 3-Dehydroquinate. Reaction R03083. No gene is listed for this step.
3) 3-Dehydroquinate <=> 3-Dehydroshikimate. 3-Dehydroquinate <=> 3-Dehydroshikimate + H2O (R03084, EC 4.2.1.10). Catalysed by 3-dehydroquinate dehydratase I: MmarC5_0184.
4) 3-Dehydroshikimate <=> Shikimate. Shikimate + NADP+ <=> 3-Dehydroshikimate + NADPH + H+ (R02413, EC 1.1.1.25). Catalysed by shikimate dehydrogenase: MmarC5_0743.
5) Shikimate <=> Shikimate 3-phosphate. ATP + Shikimate <=> ADP + Shikimate 3-phosphate (R02412, EC 2.7.1.71). Catalysed by shikimate kinase: MmarC5_1354.
6) Shikimate 3-phosphate <=> 5-O-(1-Carboxyvinyl)-3-phosphoshikimate. Phosphoenolpyruvate + Shikimate 3-phosphate <=> Orthophosphate + 5-O-(1-Carboxyvinyl)-3-phosphoshikimate (R03460, EC 2.5.1.19). Catalysed by 3-phosphoshikimate 1-carboxyvinyltransferase: MmarC5_0385.
7) 5-O-(1-Carboxyvinyl)-3-phosphoshikimate <=> Chorismate. 5-O-(1-Carboxyvinyl)-3-phosphoshikimate <=> Chorismate + Orthophosphate (R01714, EC 4.2.3.5). Catalysed by chorismate synthase: MmarC5_0260.

NAD biosynthesis, aspartate => quinolinate => NAD (module M00115, partly present):
1) L-Aspartate <=> Iminoaspartate. L-Aspartate + NAD+ <=> Iminoaspartate + NADH + H+ (R07410, EC 1.4.1.21). Catalysed by aspartate dehydrogenase: MmarC5_0845. Alternatively: L-Aspartate + NADP+ <=> Iminoaspartate + NADPH + H+ (R07407, EC 1.4.1.21). Catalysed by aspartate dehydrogenase: MmarC5_0845.
2) Iminoaspartate <=> Quinolinate. Reaction R04292. No gene is listed for this step.
3) Quinolinate <=> Nicotinate D-ribonucleotide. Nicotinate D-ribonucleotide + Diphosphate + CO2 <=> Quinolinate + 5-Phospho-alpha-D-ribose 1-diphosphate (R03348, EC 2.4.2.19). Catalysed by nicotinate-nucleotide pyrophosphorylase (carboxylating): MmarC5_0685.
4) Nicotinate D-ribonucleotide <=> Deamino-NAD+. ATP + Nicotinate D-ribonucleotide <=> Diphosphate + Deamino-NAD+ (R03005, EC 2.7.7.1). Catalysed by nicotinamide-nucleotide adenylyltransferase: MmarC5_1831.
5) Deamino-NAD+ <=> NAD+. ATP + Deamino-NAD+ + Ammonia <=> AMP + Diphosphate + NAD+ (R00189, EC 6.3.1.5). Catalysed by NAD+ synthase: MmarC5_0229.

Pyrimidine deoxyribonucleotide biosynthesis, UDP => dTTP (module M00938, partly present):
1) UDP <=> dUDP. Reaction R02018. No gene is listed for this step.
2) dUDP <=> dUTP. ATP + dUDP <=> ADP + dUTP (R02331, EC 2.7.4.6). Catalysed by nucleoside-diphosphate kinase: MmarC5_1390.
3) dUTP <=> dUMP. dUTP + H2O <=> dUMP + Diphosphate (R02100, EC 3.6.1.23). Catalysed by dUTP diphosphatase: MmarC5_0514.
4) dUMP <=> dTMP. dUMP + 5,10-Methylenetetrahydrofolate <=> Dihydrofolate + dTMP (R02101, EC 2.1.1.45). Catalysed by thymidylate synthase: MmarC5_0199.
5) dTMP <=> dTDP. ATP + dTMP <=> ADP + dTDP (R02094, EC 2.7.4.9). Catalysed by dTMP kinase: MmarC5_0559.
6) dTDP <=> dTTP. ATP + dTDP <=> ADP + dTTP (R02093, EC 2.7.4.6). Catalysed by nucleoside-diphosphate kinase: MmarC5_1390.

Riboflavin biosynthesis, fungi, GTP => riboflavin/FMN/FAD (module M00911, partly present):
1) GTP <=> 2,5-Diamino-6-(5-phospho-D-ribosylamino)pyrimidin-4(3H)-one. Reaction R00425. No gene is listed for this step.
2) 2,5-Diamino-6-(5-phospho-D-ribosylamino)pyrimidin-4(3H)-one => 2,5-Diamino-6-(5-phospho-D-ribitylamino)pyrimidin-4(3H)-one. 2,5-Diamino-6-(5-phospho-D-ribosylamino)pyrimidin-4(3H)-one + NADH + H+ <=> 2,5-Diamino-6-(5-phospho-D-ribitylamino)pyrimidin-4(3H)-one + NAD+ (R09375, EC 1.1.1.302). Catalysed by 2,5-diamino-6-(ribosylamino)-4(3H)-pyrimidinone 5'-phosphate reductase: MmarC5_0230. Alternatively: 2,5-Diamino-6-(5-phospho-D-ribosylamino)pyrimidin-4(3H)-one + NADPH + H+ <=> 2,5-Diamino-6-(5-phospho-D-ribitylamino)pyrimidin-4(3H)-one + NADP+ (R09376, EC 1.1.1.302). Catalysed by 2,5-diamino-6-(ribosylamino)-4(3H)-pyrimidinone 5'-phosphate reductase: MmarC5_0230.
3) 2,5-Diamino-6-(5-phospho-D-ribitylamino)pyrimidin-4(3H)-one <=> 5-Amino-6-(5'-phospho-D-ribitylamino)uracil. Reaction R09377. No gene is listed for this step.
4) 5-Amino-6-(5'-phospho-D-ribitylamino)uracil <=> 5-Amino-6-(1-D-ribitylamino)uracil. Reaction R07280. No gene is listed for this step.
5) New starting compound: D-Ribulose 5-phosphate <=> L-3,4-Dihydroxybutan-2-one 4-phosphate. D-Ribulose 5-phosphate <=> L-3,4-Dihydroxybutan-2-one 4-phosphate + Formate (R07281, EC 4.1.99.12). Catalysed by 3,4-dihydroxy 2-butanone 4-phosphate synthase: MmarC5_1493.
6) 5-Amino-6-(1-D-ribitylamino)uracil + L-3,4-Dihydroxybutan-2-one 4-phosphate <=> 6,7-Dimethyl-8-(D-ribityl)lumazine. 5-Amino-6-(1-D-ribitylamino)uracil + L-3,4-Dihydroxybutan-2-one 4-phosphate <=> 6,7-Dimethyl-8-(D-ribityl)lumazine + 2 H2O + Orthophosphate (R04457, EC 2.5.1.78). Catalysed by 6,7-dimethyl-8-ribityllumazine synthase: MmarC5_1630.
7) 6,7-Dimethyl-8-(D-ribityl)lumazine <=> Riboflavin. 2 6,7-Dimethyl-8-(D-ribityl)lumazine <=> Riboflavin + 5-Amino-6-(1-D-ribitylamino)uracil (R00066, EC 2.5.1.9). Catalysed by riboflavin synthase: MmarC5_1495.
8) Riboflavin <=> FMN. Reaction R00549. No gene is listed for this step.
9) FMN <=> FAD. ATP + FMN <=> Diphosphate + FAD (R00161, EC 2.7.7.2). Catalysed by FAD synthetase: MmarC5_0750.

Methanofuran biosynthesis (module M00935, partly present):
1) D-Glyceraldehyde 3-phosphate <=> (5-Formylfuran-3-yl)methyl phosphate. (5-Formylfuran-3-yl)methyl phosphate + Orthophosphate + 2 H2O <=> 2 D-Glyceraldehyde 3-phosphate (R10935, EC 4.2.3.153). Catalysed by (5-formylfuran-3-yl)methyl phosphate synthase: MmarC5_0868.
2) (5-Formylfuran-3-yl)methyl phosphate <=> [5-(Aminomethyl)furan-3-yl]methyl phosphate. Reaction R11038. No gene is listed for this step.
3) [5-(Aminomethyl)furan-3-yl]methyl phosphate <=> [5-(Aminomethyl)furan-3-yl]methyl diphosphate. [5-(Aminomethyl)furan-3-yl]methyl phosphate + ATP <=> [5-(Aminomethyl)furan-3-yl]methyl diphosphate + ADP (R11039, EC 2.7.4.31). Catalysed by 5-(aminomethyl)-3-furanmethanol phosphate kinase: MmarC5_0179.
4) New starting compound: L-Tyrosine <=> Tyramine. L-Tyrosine <=> Tyramine + CO2 (R00736, EC 4.1.1.25). Catalysed by tyrosine decarboxylase / aspartate 1-decarboxylase: MmarC5_1547.
5) Tyramine <=> gamma-Glutamyltyramine. ATP + Tyramine + L-Glutamate <=> ADP + Orthophosphate + gamma-Glutamyltyramine (R10902, EC 6.3.4.24). Catalysed by tyramine---L-glutamate ligase: MmarC5_1043.
6) [5-(Aminomethyl)furan-3-yl]methyl diphosphate + gamma-Glutamyltyramine <=> (4-{4-[2-(gamma-L-Glutamylamino)ethyl]phenoxymethyl}furan-2-yl)methanamine. [5-(Aminomethyl)furan-3-yl]methyl diphosphate + gamma-Glutamyltyramine <=> (4-{4-[2-(gamma-L-Glutamylamino)ethyl]phenoxymethyl}furan-2-yl)methanamine + Diphosphate (R11040, EC 2.5.1.131). Catalysed by (4-(4-[2-(gamma-L-glutamylamino)ethyl]phenoxymethyl)furan-2-yl)methanamine synthase: MmarC5_1605.

Guanine ribonucleotide biosynthesis, IMP => GDP,GTP (module M00050, partly present):
1) IMP <=> Xanthosine 5'-phosphate. IMP + NAD+ + H2O <=> Xanthosine 5'-phosphate + NADH + H+ (R01130, EC 1.1.1.205). Catalysed by IMP dehydrogenase: MmarC5_1545.
2) Xanthosine 5'-phosphate <=> GMP. ATP + Xanthosine 5'-phosphate + Ammonia <=> AMP + Diphosphate + GMP (R01230, EC 6.3.5.2). Catalysed by GMP synthase (glutamine-hydrolysing): MmarC5_0133, MmarC5_0702. Alternatively: ATP + Xanthosine 5'-phosphate + L-Glutamine + H2O <=> AMP + Diphosphate + GMP + L-Glutamate (R01231, EC 6.3.5.2). Catalysed by GMP synthase (glutamine-hydrolysing): MmarC5_0133, MmarC5_0702.
3) GMP <=> GDP. Reaction R00332. No gene is listed for this step.
4) GDP <=> GTP. ATP + GDP <=> ADP + GTP (R00330, EC 2.7.4.6). Catalysed by nucleoside-diphosphate kinase: MmarC5_1390.

Deoxyribonucleotide biosynthesis, ADP/GDP/CDP/UDP => dATP/dGTP/dCTP/dUTP (module M00053, partly present):
1) ADP <=> dADP. Reaction R02017. No gene is listed for this step.
2) dADP <=> dATP. ATP + dADP <=> ADP + dATP (R01137, EC 2.7.4.6). Catalysed by nucleoside-diphosphate kinase: MmarC5_1390.
3) New starting compound: GDP <=> dGDP. Reaction R02019. No gene is listed for this step.
4) dGDP <=> dGTP. ATP + dGDP <=> ADP + dGTP (R01857, EC 2.7.4.6). Catalysed by nucleoside-diphosphate kinase: MmarC5_1390.
5) New starting compound: CDP <=> dCDP. Reaction R02024. No gene is listed for this step.
6) dCDP <=> dCTP. ATP + dCDP <=> ADP + dCTP (R02326, EC 2.7.4.6). Catalysed by nucleoside-diphosphate kinase: MmarC5_1390.
7) New starting compound: UDP <=> dUDP. Reaction R02018. No gene is listed for this step.
8) dUDP <=> dUTP. Reaction R02331 (MmarC5_1390), as in step 2 of module M00938.

Phenylalanine biosynthesis, chorismate => phenylpyruvate => phenylalanine (module M00024, partly present):
1) Chorismate <=> Prephenate (R01715, EC 5.4.99.5). Catalysed by chorismate mutase: MmarC5_1029.
2) Prephenate <=> Phenylpyruvate. Prephenate <=> Phenylpyruvate + H2O + CO2 (R01373, EC 4.2.1.51). Catalysed by prephenate dehydratase: MmarC5_0047.
3) Phenylpyruvate <=> L-Phenylalanine. L-Phenylalanine + 2-Oxoglutarate <=> Phenylpyruvate + L-Glutamate (R00694, EC 2.6.1.1, 2.6.1.9). Catalysed by aspartate aminotransferase: MmarC5_0517; histidinol-phosphate aminotransferase: MmarC5_0374.

Tyrosine biosynthesis, chorismate => HPP => tyrosine (module M00025, partly present):
1) Chorismate <=> Prephenate. Reaction R01715 (MmarC5_1029), as in step 1 of module M00024.
2) Prephenate <=> 3-(4-Hydroxyphenyl)pyruvate. Prephenate + NAD+ <=> 3-(4-Hydroxyphenyl)pyruvate + CO2 + NADH + H+ (R01728, EC 1.3.1.12). Catalysed by prephenate dehydrogenase: MmarC5_0061.
3) 3-(4-Hydroxyphenyl)pyruvate <=> L-Tyrosine. L-Tyrosine + 2-Oxoglutarate <=> 3-(4-Hydroxyphenyl)pyruvate + L-Glutamate (R00734, EC 2.6.1.1, 2.6.1.9). Catalysed by aspartate aminotransferase: MmarC5_0517; histidinol-phosphate aminotransferase: MmarC5_0374.

Coenzyme F430 biosynthesis, sirohydrochlorin => coenzyme F430 (module M00836, partly present):
1) Sirohydrochlorin <=> Nickel-sirohydrochlorin. Sirohydrochlorin + Nickel(2+) <=> Nickel-sirohydrochlorin + 2 H+ (R11626, EC 4.99.1.11). Catalysed by sirohydrochlorin cobalto/nickelchelatase: MmarC5_1511.
2) Nickel-sirohydrochlorin <=> Nickel-sirohydrochlorin a,c-diamide. Reaction R11627. No gene is listed for this step.
3) Nickel-sirohydrochlorin a,c-diamide <=> 15,17(3)-Seco-F430-17(3)-acid. ATP + Nickel-sirohydrochlorin a,c-diamide + 3 Reduced acceptor + H2O <=> ADP + Orthophosphate + 15,17(3)-Seco-F430-17(3)-acid + 3 Acceptor (R11628, EC 6.3.3.7). Catalysed by Ni-sirohydrochlorin a,c-diamide reductive cyclase subunit CfbD: MmarC5_1209.
4) 15,17(3)-Seco-F430-17(3)-acid <=> Coenzyme F430. 15,17(3)-Seco-F430-17(3)-acid + ATP <=> Coenzyme F430 + ADP + Orthophosphate (R11629, EC 6.4.1.9). Catalysed by coenzyme F430 synthetase: MmarC5_1502.

UDP-GalNAc biosynthesis, Fru-6P => UDP-GalNAc (module M01002, partly present):
1) D-Fructose 6-phosphate <=> D-Glucosamine 6-phosphate. Reaction R00768 (MmarC5_1727), as in step 1 of module M00909.
2) D-Glucosamine 6-phosphate <=> D-Galactosamine 6-phosphate. Reaction R12220. No gene is listed for this step.
3) D-Galactosamine 6-phosphate <=> alpha-D-Galactosamine 1-phosphate. Reaction R12221. No gene is listed for this step.
4) alpha-D-Galactosamine 1-phosphate <=> N-Acetyl-alpha-D-galactosamine 1-phosphate. Acetyl-CoA + alpha-D-Galactosamine 1-phosphate <=> CoA + N-Acetyl-alpha-D-galactosamine 1-phosphate (R12242, EC 2.3.1.276). Catalysed by UDP-N-acetylglucosamine diphosphorylase / glucose-1-phosphate thymidylyltransferase / UDP-N-acetylgalactosamine diphosphorylase / glucosamine-1-phosphate N-acetyltransferase / galactosamine-1-phosphate N-acetyltransferase: MmarC5_0513.
5) N-Acetyl-alpha-D-galactosamine 1-phosphate <=> UDP-N-acetyl-D-galactosamine. UTP + N-Acetyl-alpha-D-galactosamine 1-phosphate <=> Diphosphate + UDP-N-acetyl-D-galactosamine (R10183, EC 2.7.7.83). Catalysed by UDP-N-acetylglucosamine diphosphorylase / glucose-1-phosphate thymidylyltransferase / UDP-N-acetylgalactosamine diphosphorylase / glucosamine-1-phosphate N-acetyltransferase / galactosamine-1-phosphate N-acetyltransferase: MmarC5_0513.

Serine biosynthesis, glycerate-3P => serine (module M00020, partly present):
1) 3-Phospho-D-glycerate <=> 3-Phosphonooxypyruvate. 3-Phospho-D-glycerate + NAD+ <=> 3-Phosphonooxypyruvate + NADH + H+ (R01513, EC 1.1.1.95). Catalysed by D-3-phosphoglycerate dehydrogenase / 2-oxoglutarate reductase: MmarC5_1821.
2) 3-Phosphonooxypyruvate <=> O-Phospho-L-serine. Reaction R04173. No gene is listed for this step.
3) O-Phospho-L-serine <=> L-Serine. O-Phospho-L-serine + H2O <=> L-Serine + Orthophosphate (R00582, EC 3.1.3.3). Catalysed by phosphoserine phosphatase: MmarC5_1066.

Methionine degradation (module M00035, partly present):
1) L-Methionine <=> S-Adenosyl-L-methionine. Orthophosphate + Diphosphate + S-Adenosyl-L-methionine <=> ATP + L-Methionine + H2O (R00177, EC 2.5.1.6). Catalysed by S-adenosylmethionine synthetase: MmarC5_1768.
2) S-Adenosyl-L-methionine <=> S-Adenosyl-L-homocysteine. S-Adenosyl-L-methionine + DNA cytosine <=> S-Adenosyl-L-homocysteine + 5-Methylcytosine in DNA (R04858, EC 2.1.1.37). Catalysed by DNA (cytosine-5)-methyltransferase 1: MmarC5_1673.
3) S-Adenosyl-L-homocysteine <=> L-Homocysteine. Reaction R00192. No gene is listed for this step.
4) L-Serine + L-Homocysteine <=> L-Cystathionine. Reaction R01290. No gene is listed for this step.

UDP-GalNAcA biosynthesis, UDP-GlcNAc => UDP-GalNAcA (module M01036, partly present):
1) UDP-N-acetyl-alpha-D-glucosamine <=> UDP-N-acetyl-2-amino-2-deoxy-D-glucuronate. UDP-N-acetyl-alpha-D-glucosamine + 2 NAD+ + H2O <=> UDP-N-acetyl-2-amino-2-deoxy-D-glucuronate + 2 NADH + 2 H+ (R00421, EC 1.1.1.136). Catalysed by UDP-N-acetyl-D-glucosamine/UDP-N-acetyl-D-galactosamine dehydrogenase: MmarC5_1312.
2) UDP-N-acetyl-2-amino-2-deoxy-D-glucuronate <=> UDP-N-acetyl-D-galactosaminuronic acid. Reaction R08706. No gene is listed for this step.
3) From the substrate of step 1: UDP-N-acetyl-alpha-D-glucosamine <=> UDP-N-acetyl-D-galactosamine. Reaction R00418. No gene is listed for this step.
4) UDP-N-acetyl-D-galactosamine <=> UDP-N-acetyl-D-galactosaminuronic acid. UDP-N-acetyl-D-galactosamine + 2 NAD+ + H2O <=> UDP-N-acetyl-D-galactosaminuronic acid + 2 NADH + 2 H+ (R06894, EC 1.1.1.-). Catalysed by UDP-N-acetyl-D-glucosamine/UDP-N-acetyl-D-galactosamine dehydrogenase: MmarC5_1312.

Further reactions:
* 3-Oxohexanoyl-CoA <=> Butanoyl-CoA + Acetyl-CoA. Acetyl-CoA + Butanoyl-CoA <=> CoA + 3-Oxohexanoyl-CoA (R01177, EC 2.3.1.9). Catalysed by acetyl-CoA C-acetyltransferase: MmarC5_0378.
* 2-Hydroxymuconate <=> gamma-Oxalocrotonate (R03966, EC 5.3.2.6). Catalysed by 4-oxalocrotonate tautomerase: MmarC5_0719.
* 2-Hydroxy-5-methyl-cis,cis-muconate <=> 2-Oxo-5-methyl-cis-muconate (R05389, EC 5.3.2.6). Catalysed by 4-oxalocrotonate tautomerase: MmarC5_0719.
* Dolichyl phosphate <=> N-Acetyl-D-glucosaminyldiphosphodolichol. UDP-N-acetyl-alpha-D-glucosamine + Dolichyl phosphate <=> UMP + N-Acetyl-D-glucosaminyldiphosphodolichol (R05969, EC 2.7.8.15). Catalysed by UDP-N-acetylglucosamine--dolichyl-phosphate N-acetylglucosaminephosphotransferase: MmarC5_0155.
* Pyruvate <=> Phosphoenolpyruvate. ATP + Pyruvate + H2O <=> AMP + Phosphoenolpyruvate + Orthophosphate (R00199, EC 2.7.9.2). Catalysed by pyruvate, water dikinase: MmarC5_0490.
* D-Fructose 1,6-bisphosphate <=> D-Fructose 6-phosphate. D-Fructose 1,6-bisphosphate + H2O <=> D-Fructose 6-phosphate + Orthophosphate (R00762, EC 3.1.3.11). Catalysed by fructose 1,6-bisphosphate aldolase/phosphatase: MmarC5_1357.
* 7,8-Dihydroneopterin <=> 6-(Hydroxymethyl)-7,8-dihydropterin. 7,8-Dihydroneopterin <=> Glycolaldehyde + 6-(Hydroxymethyl)-7,8-dihydropterin (R03504, EC 4.1.2.25). Catalysed by dihydroneopterin aldolase: MmarC5_1430.
* 6-(Hydroxymethyl)-7,8-dihydropterin <=> 6-Hydroxymethyl-7,8-dihydropterin diphosphate. ATP + 6-(Hydroxymethyl)-7,8-dihydropterin <=> AMP + 6-Hydroxymethyl-7,8-dihydropterin diphosphate (R03503, EC 2.7.6.3). Catalysed by 2-amino-4-hydroxy-6-hydroxymethyldihydropteridine diphosphokinase: MmarC5_1028.
* S-Methyl-5-thio-D-ribose 1-phosphate <=> S-Methyl-5-thio-D-ribulose 1-phosphate (R04420, EC 5.3.1.23). Catalysed by methylthioribose-1-phosphate isomerase: MmarC5_1791.
* L-2-Aminoadipate <=> 2-Oxoadipate. L-2-Aminoadipate + 2-Oxoglutarate <=> 2-Oxoadipate + L-Glutamate (R01939, EC 2.6.1.39). Catalysed by 2-aminoadipate transaminase: MmarC5_1580.
* Hydroxypyruvate <=> D-Glycerate. D-Glycerate + NAD+ <=> Hydroxypyruvate + NADH + H+ (R01388, EC 1.1.1.29). Catalysed by glycerate dehydrogenase: MmarC5_0678.
* alpha-D-Glucose 6-phosphate <=> beta-D-Glucose 6-phosphate (R02739, EC 5.3.1.9). Catalysed by glucose-6-phosphate isomerase: MmarC5_0298.
* Glyoxylate + L-Glutamate <=> 2-Oxoglutarate + Glycine. Glycine + 2-Oxoglutarate <=> Glyoxylate + L-Glutamate (R00372, EC 2.6.1.-). Catalysed by 2-aminoadipate transaminase: MmarC5_1580.
* Glyoxylate <=> Glycine. L-Alanine + Glyoxylate <=> Pyruvate + Glycine (R00369, EC 2.6.1.-). Catalysed by 2-aminoadipate transaminase: MmarC5_1580.
* Glycine <=> Ammonia. Glycine + Tetrahydrofolate + NAD+ <=> 5,10-Methylenetetrahydrofolate + Ammonia + CO2 + NADH + H+ (R01221, EC 1.4.1.27). Catalysed by dihydrolipoyl dehydrogenase: MmarC5_0261.
* AMP <=> D-Ribose 1,5-bisphosphate. AMP + Orthophosphate <=> Adenine + D-Ribose 1,5-bisphosphate (R10836, EC 2.4.2.57). Catalysed by AMP phosphorylase: MmarC5_1346.
* CMP <=> D-Ribose 1,5-bisphosphate. CMP + Orthophosphate <=> Cytosine + D-Ribose 1,5-bisphosphate (R10837, EC 2.4.2.57). Catalysed by AMP phosphorylase: MmarC5_1346.
* UMP <=> D-Ribose 1,5-bisphosphate. UMP + Orthophosphate <=> Uracil + D-Ribose 1,5-bisphosphate (R10838, EC 2.4.2.57). Catalysed by AMP phosphorylase: MmarC5_1346.
* D-Ribulose 1-phosphate <=> Glycerone phosphate. D-Ribulose 1-phosphate <=> Glycerone phosphate + Glycolaldehyde (R12696, EC 4.1.2.17). Catalysed by L-fuculose-phosphate aldolase: MmarC5_0403.
* Adenylyl-[sulfur-carrier protein] <=> Thiocarboxy-[sulfur-carrier protein]. [Enzyme]-S-sulfanylcysteine + Adenylyl-[sulfur-carrier protein] + Reduced acceptor <=> AMP + Thiocarboxy-[sulfur-carrier protein] + [Enzyme]-cysteine + Acceptor (R07461, EC 2.8.1.4). Catalysed by tRNA uracil 4-sulfurtransferase: MmarC5_0224.
* 4-Hydroxy-3-polyprenylbenzoate <=> 2-Polyprenylphenol. 2-Polyprenylphenol + CO2 <=> 4-Hydroxy-3-polyprenylbenzoate (R04985, EC 4.1.1.98). Catalysed by flavin prenyltransferase: MmarC5_0024.
* L-Homocysteine <=> L-Methionine. 5-Methyltetrahydropteroyltri-L-glutamate + L-Homocysteine <=> Tetrahydropteroyltri-L-glutamate + L-Methionine (R04405, EC 2.1.1.14). Catalysed by 5-methyltetrahydropteroyltriglutamate--homocysteine methyltransferase: MmarC5_1237.
* Adenosyl cobyrinate a,c diamide <=> Adenosyl cobyrinate hexaamide. Adenosyl cobyrinate a,c diamide + 4 L-Glutamine + 4 ATP + 4 H2O <=> Adenosyl cobyrinate hexaamide + 4 L-Glutamate + 4 Orthophosphate + 4 ADP (R05225, EC 6.3.5.10). Catalysed by adenosylcobyric acid synthase: MmarC5_0375.
* Adenosyl cobyrinate hexaamide <=> Adenosyl cobinamide. ATP + Adenosyl cobyrinate hexaamide + (R)-1-Aminopropan-2-ol <=> ADP + Orthophosphate + Adenosyl cobinamide (R07302, EC 6.3.1.10). Catalysed by adenosylcobinamide-phosphate synthase: MmarC5_0758.
* Adenosyl cobyrinate hexaamide <=> Adenosyl cobinamide phosphate. Adenosyl cobyrinate hexaamide + D-1-Aminopropan-2-ol O-phosphate + ATP <=> Adenosyl cobinamide phosphate + ADP + Orthophosphate (R06529, EC 6.3.1.10). Catalysed by adenosylcobinamide-phosphate synthase: MmarC5_0758.
* Adenosyl cobinamide phosphate <=> Adenosine-GDP-cobinamide. Adenosyl cobinamide phosphate + GTP <=> Adenosine-GDP-cobinamide + Diphosphate (R05222, EC 2.7.7.62). Catalysed by adenosylcobinamide-phosphate guanylyltransferase: MmarC5_0722.
* Adenosine-GDP-cobinamide + alpha-Ribazole <=> Cobamide coenzyme. Cobamide coenzyme + GMP <=> Adenosine-GDP-cobinamide + alpha-Ribazole (R05223, EC 2.7.8.26). Catalysed by adenosylcobinamide-GDP ribazoletransferase: MmarC5_0745.
* Phenylacetic acid <=> Phenylacetyl-CoA. ATP + Phenylacetic acid + CoA <=> AMP + Diphosphate + Phenylacetyl-CoA (R02539, EC 6.2.1.30). Catalysed by phenylacetate-CoA ligase: MmarC5_0861, MmarC5_1360, MmarC5_1515.
* L-Leucine <=> 4-Methyl-2-oxopentanoate. L-Leucine + 2-Oxoglutarate <=> 4-Methyl-2-oxopentanoate + L-Glutamate (R01090, EC 2.6.1.42). Catalysed by branched-chain amino acid aminotransferase: MmarC5_1546.
* Oxaloacetate <=> L-Aspartate. L-Aspartate + 2-Oxoglutarate <=> Oxaloacetate + L-Glutamate (R00355, EC 2.6.1.1). Catalysed by aspartate aminotransferase: MmarC5_0517.
* Pyruvate <=> L-Alanine. L-Alanine + 2-Oxoglutarate <=> Pyruvate + L-Glutamate (R00258, EC 2.6.1.2). Catalysed by alanine-synthesizing transaminase: MmarC5_0182.
* Indoleglycerol phosphate <=> Indole. Indoleglycerol phosphate <=> Indole + D-Glyceraldehyde 3-phosphate (R02340, EC 4.2.1.20). Catalysed by tryptophan synthase alpha chain: MmarC5_0592; tryptophan synthase beta chain: MmarC5_0591.
* Nitrogen <=> Ammonia. 16 ATP + Nitrogen + 8 Reduced ferredoxin + 8 H+ + 16 H2O <=> 16 Orthophosphate + 16 ADP + 8 Oxidized ferredoxin + 2 Ammonia + Hydrogen (R05185, EC 1.18.6.1). Catalysed by nitrogenase molybdenum-iron protein alpha chain: MmarC5_0661; nitrogenase iron protein NifH: MmarC5_0658, MmarC5_1528; nitrogenase molybdenum-iron protein beta chain: MmarC5_0662.
* 7,8-Dihydroneopterin 3'-triphosphate <=> 6-Carboxy-5,6,7,8-tetrahydropterin. 7,8-Dihydroneopterin 3'-triphosphate + H2O <=> 6-Carboxy-5,6,7,8-tetrahydropterin + Acetaldehyde + Triphosphate (R09959, EC 4.1.2.50). Catalysed by 6-pyruvoyltetrahydropterin/6-carboxytetrahydropterin synthase: MmarC5_0341.
* 6-Carboxy-5,6,7,8-tetrahydropterin <=> 7-Carboxy-7-carbaguanine. 6-Carboxy-5,6,7,8-tetrahydropterin <=> 7-Carboxy-7-carbaguanine + Ammonia (R10002, EC 4.3.99.3). Catalysed by 7-carboxy-7-deazaguanine synthase: MmarC5_1600.
* 7-Carboxy-7-carbaguanine <=> 7-Cyano-7-carbaguanine. 2 ATP + Ammonia + 7-Carboxy-7-carbaguanine <=> 2 AMP + 2 Diphosphate + 7-Cyano-7-carbaguanine (R09978, EC 6.3.4.20). Catalysed by 7-cyano-7-deazaguanine synthase: MmarC5_1470.
* D-Glucose 1-phosphate <=> UDP-glucose. UTP + D-Glucose 1-phosphate <=> Diphosphate + UDP-glucose (R00289, EC 2.7.7.9). Catalysed by UTP--glucose-1-phosphate uridylyltransferase: MmarC5_0493.
* Tetrahydrofolate + Acetyl-CoA <=> CO + 5-Methyltetrahydrofolate. Tetrahydrofolate + Acetyl-CoA <=> 5-Methyltetrahydrofolate + CoA + CO (R10243, EC 2.1.1.258, 2.3.1.169). Catalysed by acetyl-CoA decarbonylase/synthase, CODH/ACS complex subunit delta: MmarC5_0801; acetyl-CoA decarbonylase/synthase, CODH/ACS complex subunit gamma: MmarC5_0800.
* IMP <=> Inosine. IMP + H2O <=> Inosine + Orthophosphate (R01126, EC 3.1.3.5). Catalysed by 5'/3'-nucleotidase: MmarC5_0542.
* AMP <=> Adenosine. AMP + H2O <=> Adenosine + Orthophosphate (R00183, EC 3.1.3.5). Catalysed by 5'/3'-nucleotidase: MmarC5_0542.
* ADP-glucose <=> Amylose. ADP-glucose + Amylose <=> ADP + Amylose (R02421, EC 2.4.1.21). Catalysed by starch synthase: MmarC5_0299.
* Pimelate <=> Pimeloyl-CoA. ATP + Pimelate + CoA <=> AMP + Diphosphate + Pimeloyl-CoA (R03209, EC 6.2.1.14). Catalysed by 6-carboxyhexanoate--CoA ligase: MmarC5_0001.
* 7,8-Dihydroneopterin 3'-triphosphate <=> 6-Pyruvoyltetrahydropterin. 7,8-Dihydroneopterin 3'-triphosphate <=> 6-Pyruvoyltetrahydropterin + Triphosphate (R04286, EC 4.2.3.12). Catalysed by 6-pyruvoyltetrahydropterin/6-carboxytetrahydropterin synthase: MmarC5_0341.
* Ammonia <=> L-Glutamine. ATP + L-Glutamate + Ammonia <=> ADP + Orthophosphate + L-Glutamine (R00253, EC 6.3.1.2). Catalysed by glutamine synthetase: MmarC5_0384.
* L-Aspartate <=> beta-Alanine. L-Aspartate <=> beta-Alanine + CO2 (R00489, EC 4.1.1.11). Catalysed by tyrosine decarboxylase / aspartate 1-decarboxylase: MmarC5_1547.
* Dimethylamine <=> 2-(Methylthio)ethanesulfonate. Dimethylamine + Coenzyme M <=> 2-(Methylthio)ethanesulfonate + Methylamine (R09999, EC 2.1.1.247, 2.1.1.249). Catalysed by dimethylamine corrinoid protein: MmarC5_0840.
